Path2Models BMID000000141468: Chloroalkane and chloroalkene degradation
Organism: Caenorhabditis elegans
6 reactions and 8 genes.
The model assigns no subsystems; reactions are grouped by the KEGG pathway of their KEGG reaction, so a group may be only a fragment of its pathway. Arrows are two-way because the pipeline did not curate directions.

1. R05351 (MNXR16035_i), EC 1.1.1.-
   H(+) + NADH(2-) + acetyl-CoA(4-) ⇌ CoA + oxirane + NAD(+)  (intracellular)
   Genes: CELE_C06B3_4 or CELE_F11A5_12

2. trans-3-Chloro-2-propene-1-ol:NAD+ oxidoreductase (MNXR15972_i), EC 1.1.1.1
   H(+) + NADH(2-) + trans-3-Chloroallyl aldehyde ⇌ 3-chloroprop-2-en-1-ol + NAD(+)  (intracellular)
   Genes: CELE_D2063_1 or CELE_H24K24_3 or CELE_K12G11_3 or CELE_K12G11_4

3. cis-3-chloro-2-propene-1-ol:NAD+ oxidoreductase (MNXR15973_i), EC 1.1.1.1
   H(+) + NADH(2-) + cis-3-Chloroallyl aldehyde ⇌ cis-3-chloroprop-2-en-1-ol + NAD(+)  (intracellular)
   Genes: CELE_D2063_1 or CELE_H24K24_3 or CELE_K12G11_3 or CELE_K12G11_4

4. Chloroacetaldehyde:NAD+ oxidoreductase (MNXR16009_i), EC 1.2.1.-, 1.2.1.3
   2 H(+) + NADH(2-) + chloroacetate ⇌ chloroacetaldehyde + H2O + NAD(+)  (intracellular)
   Genes: CELE_F54D8_3 or CELE_T05H4_13

5. R05237 (MNXR15975_i), EC 1.2.1.3
   H2O + trans-3-Chloroallyl aldehyde ⇌ 2 H(+) + 3-chloroacrylate  (intracellular)
   Genes: CELE_F54D8_3 or CELE_T05H4_13

6. R05238 (MNXR59811_i), EC 1.2.1.3
   H2O + cis-3-Chloroallyl aldehyde ⇌ 2 H(+) + cis-3-Chloroacrylic acid  (intracellular)
   Genes: CELE_F54D8_3 or CELE_T05H4_13

Genes: CELE_C06B3_4, CELE_F11A5_12, CELE_D2063_1, CELE_H24K24_3, CELE_K12G11_3, CELE_K12G11_4, CELE_F54D8_3, CELE_T05H4_13